# Cardiolipin Biosynthesis CL(i-12:0/13:0/i-14:0/16:0) (SMP0228164)

Organism: Homo sapiens
Category: Metabolite Pathway / Metabolic

## Reactions among these elements
1. Dihydroxyacetone phosphate + NADH => Glycerol 3-phosphate + NAD; catalyst: Glycerol-3-phosphate dehydrogenase [NAD(+)], cytoplasmic (GPD1)
2. Isododecanoyl-CoA + Glycerol 3-phosphate => Coenzyme A + LysoPA(i-12:0/0:0); catalyst: Glycerol-3-phosphate acyltransferase (GPAM)

## Proteins
Glycerol-3-phosphate dehydrogenase [NAD(+)], cytoplasmic (GPD1, P21695); 1-Acyl-sn-glycerol-3-phosphate acyltransferase epsilon (AGPAT5, Q9NUQ2); Phosphatidate cytidylyltransferase 2 (CDS2, O95674); CDP-diacylglycerol--glycerol-3-phosphate 3-phosphatidyltransferase, mitochondrial (PGS1, Q32NB8); Phosphatidylglycerophosphatase and protein-tyrosine phosphatase 1 (PTPMT1, Q8WUK0); Cardiolipin synthase (CRLS1, Q9UJA2); Glycerol-3-phosphate acyltransferase

## Genes in the diagram
GPAM

## Metabolites
Coenzyme A; Cytidine monophosphate; Cytidine triphosphate; Dihydroxyacetone phosphate; Glycerol 3-phosphate; Hydrogen Ion; Isododecanoyl-CoA; LysoPA(i-12:0/0:0); NAD; NADH; PG(16:0/16:0); Phosphate; Pyrophosphate; Tridecanoyl-CoA; Water

## Description
Cardiolipin (CL) is an important component of the inner mitochondrial membrane where it constitutes about 20% of the total lipid composition. It is essential for the optimal function of numerous enzymes that are involved in mitochondrial energy metabolism (Wikipedia). Cardiolipin biosynthesis occurs mainly in the mitochondria, but there also exists an alternative synthesis route for CDP-diacylglycerol that takes place in the endoplasmic reticulum. This second route may supplement this pathway. All membrane-localized enzymes are coloured dark green in the image. First, dihydroxyacetone phosphate (or glycerone phosphate) from glycolysis is used by the cytosolic enzyme glycerol-3-phosphate dehydrogenase [NAD(+)] to synthesize sn-glycerol 3-phosphate. Second, the mitochondrial outer membrane enzyme glycerol-3-phosphate acyltransferase esterifies an acyl-group to the sn-1 position of sn-glycerol 3-phosphate to form 1-acyl-sn-glycerol 3-phosphate (lysophosphatidic acid or LPA). Third, the enzyme 1-acyl-sn-glycerol-3-phosphate acyltransferase converts LPA into phosphatidic acid (PA or 1,2-diacyl-sn-glycerol 3-phosphate) by esterifying an acyl-group to the sn-2 position of the glycerol backbone. PA is then transferred to the inner mitochondrial membrane to continue cardiolipin synthesis. Fourth, magnesium-dependent phosphatidate cytidylyltransferase catalyzes the conversion of PA into CDP-diacylglycerol. Fifth, CDP-diacylglycerol--glycerol-3-phosphate 3-phosphatidyltransferase synthesizes phosphatidylglycerophosphate (PGP). Sixth, phosphatidylglycerophosphatase and protein-tyrosine phosphatase dephosphorylates PGP to form phosphatidylglycerol (PG). Last, cardiolipin synthase catalyzes the synthesis of cardiolipin by transferring a phosphatidyl group from a second CDP-diacylglycerol to PG. It requires a divalent metal cation cofactor.

## References
PMID 16678169, PMID 21173190, PMID 22409430, PMID 18238778, PMID 16460752, PMID 24549054, PMID 7772607, PMID 14702039, PMID 17974005